Pentose phosphate pathway in an organism or community that the file does not name
Subsystem of SRR9220622.asm1 (Gibbons-Lab/2021_microbiome_course_data), a genome-scale metabolic model of an organism or community that the file does not name. It holds 15 reactions and 27 genes.
The model file names no subsystems; reactions are grouped by the subsystem or pathway that their identifiers have in BiGG, VMH, KEGG or MetaCyc, so a group may be only a fragment of its pathway.

reaction | equation | compartment | EC | gene rule | PMID
Glucose 6-phosphate dehydrogenase | D-Glucose 6-phosphate + Nicotinamide adenine dinucleotide phosphate <-> 6-phospho-D-glucono-1,5-lactone + H+ + Nicotinamide adenine dinucleotide phosphate - reduced | cytosol | 1.1.1.363, 1.1.1.49 | k141_411_227 | -
6-phosphogluconolactonase | 6-phospho-D-glucono-1,5-lactone + H2O -> 6-Phospho-D-gluconate + H+ | cytosol | 3.1.1.31 | k141_247_100 or k141_247_2 or k141_411_227 | -
6-phosphogluconate dehydratase | 6-Phospho-D-gluconate -> 2-Dehydro-3-deoxy-D-gluconate 6-phosphate + H2O | cytosol | 4.2.1.12 | k141_139_62 or k141_411_226 or k141_411_23 | -
2-dehydro-3-deoxy-phosphogluconate aldolase | 2-Dehydro-3-deoxy-D-gluconate 6-phosphate -> Glyceraldehyde 3-phosphate + Pyruvate | cytosol | 4.1.2.14, 4.1.2.55 | k141_411_225 or k141_484_8 | -
Transaldolase | Glyceraldehyde 3-phosphate + Sedoheptulose 7-phosphate <-> D-Erythrose 4-phosphate + D-Fructose 6-phosphate | cytosol | 2.2.1.2 | k141_137_49 or k141_181_122 or k141_343_85 | -
Sedoheptulose 1,7-bisphosphate D-glyceraldehyde-3-phosphate-lyase | Sedoheptulose 1,7-bisphosphate <-> Dihydroxyacetone phosphate + D-Erythrose 4-phosphate | cytosol | 4.1.2.13 | k141_156_39 or k141_172_124 or k141_311_25 or k141_321_69 or k141_74_65 | -
Transketolase | D-Erythrose 4-phosphate + D-Xylulose 5-phosphate <-> D-Fructose 6-phosphate + Glyceraldehyde 3-phosphate | cytosol | 2.2.1.1 | k141_137_48 or k141_156_24 | -
Transketolase | Alpha-D-Ribose 5-phosphate + D-Xylulose 5-phosphate <-> Glyceraldehyde 3-phosphate + Sedoheptulose 7-phosphate | cytosol | 2.2.1.1 | k141_137_48 or k141_156_24 | -
Phosphofructokinase (s7p) | ATP + Sedoheptulose 7-phosphate -> ADP + H+ + Sedoheptulose 1,7-bisphosphate | cytosol | 2.7.1.11 | k141_343_48 | -
Sedoheptulose-bisphosphatase | H2O + Sedoheptulose 1,7-bisphosphate -> Phosphate + Sedoheptulose 7-phosphate | cytosol | 3.1.3.11, 3.1.3.37 | k141_343_57 | -
Phosphogluconate dehydrogenase | 6-Phospho-D-gluconate + Nicotinamide adenine dinucleotide phosphate -> CO2 + Nicotinamide adenine dinucleotide phosphate - reduced + D-Ribulose 5-phosphate | cytosol | 1.1.1.351, 1.1.1.44 | k141_321_55 or k141_74_18 | -
Ribulose 5-phosphate 3-epimerase | D-Ribulose 5-phosphate <-> D-Xylulose 5-phosphate | cytosol | 5.1.3.1 | k141_449_37 or k141_460_44 | -
Ribose-5-phosphate isomerase | Alpha-D-Ribose 5-phosphate <-> D-Ribulose 5-phosphate | cytosol | 5.3.1.6 | k141_156_49 or k141_449_32 | -
Glucose 6 phosphate isomerase | D-Glucose 6-phosphate <-> Beta D glucose 6 phosphate | cytosol | 5.1.3.15, 5.3.1.9 | k141_290_3 | -
Beta-D-Glucose-6-phosphate NADP+ 1-oxoreductase | Beta D glucose 6 phosphate + Nicotinamide adenine dinucleotide phosphate -> 6-phospho-D-glucono-1,5-lactone + H+ + Nicotinamide adenine dinucleotide phosphate - reduced | cytosol | 1.1.1.363, 1.1.1.49 | k141_411_227 | -

Genes: k141_411_225, k141_484_8, k141_139_62, k141_411_226, k141_411_23, k141_156_39, k141_172_124, k141_311_25, k141_321_69, k141_74_65, k141_411_227, k141_290_3, k141_321_55, k141_74_18, k141_343_48, k141_247_100, k141_247_2, k141_449_37, k141_460_44, k141_156_49, k141_449_32, k141_343_57, k141_137_49, k141_181_122, k141_343_85, k141_137_48, k141_156_24